One subsystem of Rectum.out.p_ctg.gfa.seq.fa.len.linear.fa.bin.313 (ParkinsonLab/ChickenGIT_modeling), a genome-scale metabolic model of an organism or community that the file does not name: 3 reactions and 6 genes.

1. ATP phosphohydrolase (protein-secreting), EC 7.1.2.2, 3.6.3.14
   H2O + ATP -> ADP + Phosphate + H+  (cytosol)
   Genes: (Rectum_out_p_ctg_gfa_seq_fa_len_linear_f_612636_614135 and Rectum_out_p_ctg_gfa_seq_fa_len_linear_f_615017_616399) or Rectum_out_p_ctg_gfa_seq_fa_len_linear_f_1537071_1535662 or Rectum_out_p_ctg_gfa_seq_fa_len_linear_f_178194_177514 or Rectum_out_p_ctg_gfa_seq_fa_len_linear_f_369933_368848

2. UTP:ammonia ligase(ADP-forming), EC 6.3.4.2
   ATP + NH3 + UTP -> ADP + Phosphate + 2 H+ + CTP  (cytosol)
   Genes: Rectum_out_p_ctg_gfa_seq_fa_len_linear_f_116467_118056

3. UTP:L-glutamine amido-ligase (ADP-forming), EC 6.3.4.2
   H2O + ATP + UTP + L-Glutamine -> ADP + Phosphate + 2 H+ + L-Glutamate + CTP  (cytosol)
   Genes: Rectum_out_p_ctg_gfa_seq_fa_len_linear_f_116467_118056

Genes: Rectum_out_p_ctg_gfa_seq_fa_len_linear_f_612636_614135, Rectum_out_p_ctg_gfa_seq_fa_len_linear_f_615017_616399, Rectum_out_p_ctg_gfa_seq_fa_len_linear_f_1537071_1535662, Rectum_out_p_ctg_gfa_seq_fa_len_linear_f_178194_177514, Rectum_out_p_ctg_gfa_seq_fa_len_linear_f_369933_368848, Rectum_out_p_ctg_gfa_seq_fa_len_linear_f_116467_118056

Subsystem: UTP and CTP dephosphorylation II